Lysine metabolism in an organism or community that the file does not name
Subsystem of GCF_001611015.1 (allons42/eBiota), a genome-scale metabolic model of an organism or community that the file does not name. It holds 17 reactions and 12 genes.
The model file names no subsystems; reactions are grouped by the subsystem or pathway that their identifiers have in BiGG, VMH, KEGG or MetaCyc, so a group may be only a fragment of its pathway.

- L-Lysine + O2 => CO2 + H+ + H2O + 5-Aminopentanamide in the cytosol. Lysine oxygenase (EC 1.13.12.2), encoded by WP_062915685.1.
- H2O + 5-Aminopentanamide => 5-Aminopentanoate + Ammonia in the cytosol. APENTAMAH (EC 3.5.1.30), encoded by WP_062915266.1.
- 2-Oxoglutarate + 5-Aminopentanoate <=> L-Glutamate + 5-Oxopentanoate in the cytosol. 5-aminopentanoate:2-oxoglutarate aminotransferase (EC 2.6.1.48), encoded by WP_062915951.1.
- L-Glutamate + 2 Oxoadipate <=> 2-Oxoglutarate + L 2 Aminoadipate in the cytosol. 2 aminoadipate transaminase (EC 2.6.1.39), no gene assigned.
- 2-Oxoglutarate + D-Lysine <=> D-Glutamate + 6-Amino-2-oxohexanoate in the cytosol. D Lysine2 oxoglutarate aminotransferase, encoded by WP_062916485.1.
- 6-Amino-2-oxohexanoate <=> H2O + Delta1-Piperideine-2-carboxylate in the cytosol. PPD2CSPp spontaneous cyclization reaction, no gene assigned.
- H+ + NADPH + Delta1-Piperideine-2-carboxylate => NADP+ + L-Pipecolate in the cytosol. L PipecolateNADP 2 oxidoreductase (EC 1.5.1.21), encoded by WP_062916669.1.
- O2 + L-Pipecolate => H+ + Hydrogen peroxide + 2,3,4,5-Tetrahydropyridine-2-carboxylate in the cytosol. L Pipecolateoxygen 1 6 oxidoreductase (EC 1.5.3.7), no gene assigned.
- H+ + H2O + 2,3,4,5-Tetrahydropyridine-2-carboxylate <=> L 2 Aminoadipate 6 semialdehyde in the cytosol. AAPSAS (EC 1.2.1.31, 1.4.1.18), no gene assigned.
- H2O + NAD+ + L 2 Aminoadipate 6 semialdehyde => 2 H+ + NADH + L 2 Aminoadipate in the cytosol. L-aminoadipate-semialdehyde dehydrogenase (NADH) (EC 1.2.1.31), encoded by WP_054933556.1.
- Pyruvate + D-Lysine <=> D-Alanine + 6-Amino-2-oxohexanoate in the cytosol. D Lysinepyruvate aminotransferase, encoded by WP_062916485.1.
- H2O + NAD+ + 5-Oxopentanoate => 2 H+ + NADH + Glutarate in the cytosol. Glutarate-semialdehyde:NAD+ oxidoreductase (EC 1.2.1.20), encoded by WP_007586257.1 or WP_054933743.1.
- ATP + CoA + Glutarate => ADP + Phosphate + Glutaryl-CoA in the cytosol. Glutaryl-CoA synthetase (EC 6.2.1.6), encoded by WP_062916263.1.
- FAD + H+ + Glutaryl-CoA => Crotonoyl-CoA + CO2 + FADH2 in the cytosol. Glutaryl-CoA dehydrogenase (citosol) (EC 1.3.99.7), encoded by WP_054928848.1.
- L-Lysine <=> D-Lysine in the cytosol. Lysine racemase (EC 5.1.1.9), no gene assigned.
- H+ + 2 Oxoadipate + Lipoamide => CO2 + S-Glutaryldihydrolipoamide in the cytosol. 2 Oxoadipatelipoamde 2 oxidoreductase decarboxylating and acceptor succinylating (EC 1.2.4.2), encoded by WP_062915466.1.
- CoA + S-Glutaryldihydrolipoamide => Dihydrolipoamide + Glutaryl-CoA in the cytosol. Glutaryl CoAdihydrolipoamide S succinyltransferase (EC 2.3.1.61), encoded by WP_054930269.1.